One subsystem of ecModel (SysBioChalmers/EnzymeConstrained_humanModels), a genome-scale metabolic model of Homo sapiens: 36 reactions and 22 genes.

reaction | equation | compartment | EC | gene rule | PMID
(No1) | AKG [cytosol] + FADH2 [cytosol] + 4.5314e-07 prot_Q9H9P8 [extracellular] → 2-hydroxyglutarate [cytosol] + FAD [cytosol] | several | - | L2HGDH | -
(No1) | AKG [cytosol] + H+ [cytosol] + NADH [cytosol] + 3.5251e-08 prot_O43175 [extracellular] → 2-hydroxyglutarate [cytosol] + NAD+ [cytosol] | several | - | PHGDH | -
(No1) | acetoacetate [cytosol] + ATP [cytosol] + CoA [cytosol] + 6.3371e-05 prot_Q86V21 [extracellular] → acetoacetyl-CoA [cytosol] + AMP [cytosol] + PPi [cytosol] | several | - | AACS | -
(No1) | acetoacetyl-CoA [cytosol] + CoA [cytosol] + 9.4162e-06 prot_Q9BWD1 [extracellular] → 2 acetyl-CoA [cytosol] | several | - | ACAT2 | -
(reversible) (No1) | 2 acetyl-CoA [cytosol] + 3.0864e-07 prot_Q9BWD1 [extracellular] → acetoacetyl-CoA [cytosol] + CoA [cytosol] | several | - | ACAT2 | -
(arm) | butyryl-CoA + FAD → pmet_HMR_3163 | mitochondria | - | ACAD10 or ACADM or ACADS or ACAD8 or ACAD9 or ACADSB or ACAD11 | -
(No1) | 2.8637e-08 prot_Q6JQN1 [extracellular] + pmet_HMR_3163 [mitochondria] → crotonyl-CoA [mitochondria] + FADH2 [mitochondria] | several | - | ACAD10 | -
(reversible) | crotonyl-CoA + H2O → (R)-3-hydroxybutanoyl-CoA | mitochondria | 4.2.1.55 | ECHDC2 | -
HMR_7709 | (R)-3-hydroxybutanoyl-CoA → crotonyl-CoA + H2O | mitochondria | 4.2.1.55 | ECHDC2 | -
(No2) | 1.4468e-05 prot_P11310 [extracellular] + pmet_HMR_3163 [mitochondria] → crotonyl-CoA [mitochondria] + FADH2 [mitochondria] | several | - | ACADM | -
(No3) | 1.3355e-05 prot_P16219 [extracellular] + pmet_HMR_3163 [mitochondria] → crotonyl-CoA [mitochondria] + FADH2 [mitochondria] | several | - | ACADS | -
(No4) | 2.8637e-08 prot_Q9UKU7 [extracellular] + pmet_HMR_3163 [mitochondria] → crotonyl-CoA [mitochondria] + FADH2 [mitochondria] | several | - | ACAD8 | -
(No5) | 2.8637e-08 prot_Q9H845 [extracellular] + pmet_HMR_3163 [mitochondria] → crotonyl-CoA [mitochondria] + FADH2 [mitochondria] | several | - | ACAD9 | -
(No6) | 1.3355e-05 prot_P45954 [extracellular] + pmet_HMR_3163 [mitochondria] → crotonyl-CoA [mitochondria] + FADH2 [mitochondria] | several | - | ACADSB | -
(No7) | 2.8637e-08 prot_Q709F0 [extracellular] + pmet_HMR_3163 [mitochondria] → crotonyl-CoA [mitochondria] + FADH2 [mitochondria] | several | - | ACAD11 | -
(arm) | acetoacetyl-CoA + acetyl-CoA + H2O → pmet_HMR_4604 | peroxisome | - | HMGCS1 or HMGCS2 | -
(No1) | pmet_HMR_4604 [peroxisome] + 0.0066613 prot_Q01581 [extracellular] → CoA [peroxisome] + H+ [peroxisome] + HMG-CoA [peroxisome] | several | - | HMGCS1 | -
(No2) | pmet_HMR_4604 [peroxisome] + 0.0066613 prot_P54868 [extracellular] → CoA [peroxisome] + H+ [peroxisome] + HMG-CoA [peroxisome] | several | - | HMGCS2 | -
(arm) | (R)-3-hydroxybutanoate + NAD+ → pmet_HMR_4461 | mitochondria | - | BDH1 or BDH2 or ENSG00000275544 | -
(No1) | pmet_HMR_4461 [mitochondria] + 2.01e-07 prot_Q02338 [extracellular] → acetoacetate [mitochondria] + H+ [mitochondria] + NADH [mitochondria] | several | - | BDH1 | -
(reversible) (arm) | acetoacetate + H+ + NADH → pmet_HMR_4461_REV | mitochondria | - | BDH1 or BDH2 or ENSG00000275544 | -
(reversible) (No1) | 3.7538e-07 prot_Q02338 [extracellular] + pmet_HMR_4461_REV [mitochondria] → (R)-3-hydroxybutanoate [mitochondria] + NAD+ [mitochondria] | several | - | BDH1 | -
(reversible) (No2) | 3.7538e-07 prot_Q9BUT1 [extracellular] + pmet_HMR_4461_REV [mitochondria] → (R)-3-hydroxybutanoate [mitochondria] + NAD+ [mitochondria] | several | - | BDH2 | -
(No2) | 2.01e-07 prot_Q9BUT1 [extracellular] + pmet_HMR_4461 [mitochondria] → acetoacetate [mitochondria] + H+ [mitochondria] + NADH [mitochondria] | several | - | BDH2 | -
(arm) | 2-hydroxybutyrate + NAD+ → pmet_HMR_5351 | cytosol | - | LDHB or UEVLD or LDHC or LDHAL6A or LDHAL6B | -
(No1) | 4.6296e-06 prot_P07195 [extracellular] + pmet_HMR_5351 [cytosol] → 2-oxobutyrate [cytosol] + H+ [cytosol] + NADH [cytosol] | several | - | LDHB | -
(reversible) (arm) | 2-oxobutyrate + H+ + NADH → pmet_HMR_5351_REV | cytosol | - | LDHB or UEVLD or LDHC or LDHAL6A or LDHAL6B | -
(reversible) (No1) | 1.0415e-06 prot_P07195 [extracellular] + pmet_HMR_5351_REV [cytosol] → 2-hydroxybutyrate [cytosol] + NAD+ [cytosol] | several | - | LDHB | -
(reversible) (No2) | 1.0415e-06 prot_Q8IX04 [extracellular] + pmet_HMR_5351_REV [cytosol] → 2-hydroxybutyrate [cytosol] + NAD+ [cytosol] | several | - | UEVLD | -
(reversible) (No3) | 1.0415e-06 prot_P07864 [extracellular] + pmet_HMR_5351_REV [cytosol] → 2-hydroxybutyrate [cytosol] + NAD+ [cytosol] | several | - | LDHC | -
(reversible) (No4) | 1.0415e-06 prot_Q6ZMR3 [extracellular] + pmet_HMR_5351_REV [cytosol] → 2-hydroxybutyrate [cytosol] + NAD+ [cytosol] | several | - | LDHAL6A | -
(reversible) (No5) | 1.0415e-06 prot_Q9BYZ2 [extracellular] + pmet_HMR_5351_REV [cytosol] → 2-hydroxybutyrate [cytosol] + NAD+ [cytosol] | several | - | LDHAL6B | -
(No2) | 4.6296e-06 prot_Q8IX04 [extracellular] + pmet_HMR_5351 [cytosol] → 2-oxobutyrate [cytosol] + H+ [cytosol] + NADH [cytosol] | several | - | UEVLD | -
(No3) | 4.6296e-06 prot_P07864 [extracellular] + pmet_HMR_5351 [cytosol] → 2-oxobutyrate [cytosol] + H+ [cytosol] + NADH [cytosol] | several | - | LDHC | -
(No4) | 4.6296e-06 prot_Q6ZMR3 [extracellular] + pmet_HMR_5351 [cytosol] → 2-oxobutyrate [cytosol] + H+ [cytosol] + NADH [cytosol] | several | - | LDHAL6A | -
(No5) | 4.6296e-06 prot_Q9BYZ2 [extracellular] + pmet_HMR_5351 [cytosol] → 2-oxobutyrate [cytosol] + H+ [cytosol] + NADH [cytosol] | several | - | LDHAL6B | -

Subsystem: Butanoate metabolism